Folate biosynthesis in Anaerofustis stercorihominis (metagenomic species pangenome msp_0601c)
Subsystem of Gut microbiome atlas model msp_0601c, a genome-scale metabolic model of Anaerofustis stercorihominis (metagenomic species pangenome msp_0601c). It holds 6 reactions.
The model file names no subsystems; reactions are grouped by the subsystem or pathway that their identifiers have in BiGG, VMH, KEGG or MetaCyc, so a group may be only a fragment of its pathway.

1. Tetrahydrofolate:L-glutamate gamma-ligase (ADP-forming) (rxn00689), EC 6.3.2.17
   ATP + L-Glutamate + Tetrahydrofolate -> ADP + Phosphate + H+ + THF-L-glutamate  (cytosol)

2. 2-Amino-4-hydroxy-6-(erythro-1,2,3-trihydroxypropyl) (rxn03167), EC 3.1.3.1
   3 H2O + 7,8-Dihydroneopterin 3'-triphosphate -> 3 Phosphate + 3 H+ + Dihydroneopterin  (cytosol)

3. 4-amino-4-deoxychorismate pyruvate-lyase (rxn03841), EC 4.1.3.38
   ADC -> Pyruvate + H+ + ABEE  (cytosol)

4. 2-Amino-4-hydroxy-6-hydroxymethyl-7,8-dihydropteridine:4- (rxn02200), EC 2.5.1.15
   ABEE + 6-hydroxymethyl dihydropterin -> H2O + Dihydropteroate  (cytosol)

5. 7,8-dihydropteroate:L-glutamate ligase (ADP-forming) (rxn01603), EC 6.3.2.12, 6.3.2.17
   ATP + L-Glutamate + Dihydropteroate -> ADP + Phosphate + H+ + Dihydrofolate  (cytosol)

6. 2-Amino-4-hydroxy-6-hydroxymethyl-7,8-dihydropteridine- (rxn02201), EC 2.5.1.15
   ABEE + 2-Amino-4-hydroxy-6-hydroxymethyl-7-8-dihydropteridinediphosphate -> PPi + Dihydropteroate  (cytosol)